SRR9220490.asm1 (Gibbons-Lab/2021_microbiome_course_data): Inositol phosphate metabolism
Organism: an organism or community that the file does not name
3 reactions and 3 genes.
The model file names no subsystems; reactions are grouped by the subsystem or pathway that their identifiers have in BiGG, VMH, KEGG or MetaCyc, so a group may be only a fragment of its pathway.

1. Myo Inositol 1 phosphate synthase (MI1PS), EC 5.5.1.4
   D-Glucose 6-phosphate → 1D-myo-Inositol 1-phosphate  (cytosol)
   Genes: k141_97_107
   MetaNetX MNXR101571

2. 1D-myo-inositol-3-phosphate lyase (isomerizing) (MI3PS), EC 5.5.1.4
   D-Glucose 6-phosphate ⇌ 1D-myo-Inositol 3-phosphate  (cytosol)
   Rhea 10716, 10717; KEGG R07324; MetaNetX MNXR101575

3. 1D-myo-Inositol 3-phosphate phosphohydrolase (MI3PP), EC 3.1.3.25
   H2O + 1D-myo-Inositol 3-phosphate → Myo-Inositol + Phosphate  (cytosol)
   Genes: k141_0_78 or k141_97_257
   Rhea 30739, 30740; KEGG R01187; MetaNetX MNXR101574

Genes: k141_97_107, k141_0_78, k141_97_257